Bile acid metabolism in Escherichia coli MS 45 1
Subsystem of AGORA2 Escherichia coli MS 45 1, a genome-scale metabolic model of Escherichia coli MS 45 1, version 2.01. It holds 6 reactions and 2 genes.

reaction | equation | compartment | EC | gene rule | PMID
7AHSDH: 7-alpha-hydroxysteroid dehydrogenase | Cholate + NAD+ <=> 3alpha,12alpha-Dihydroxy-7-oxo-5beta-cholanate + H+ + NADH | cytosol | - | - | -
7AHSDHepp: 7-alpha hydroxysteroid dehydrogenase, NAD+ dependent, cholate specific, periplasmatic | Cholate [periplasm] + NAD+ [cytosol] <=> 3alpha,12alpha-Dihydroxy-7-oxo-5beta-cholanate [periplasm] + H+ [cytosol] + NADH [cytosol] | several | - | - | -
CDCA7aHSDHepp: 7-alpha hydroxysteroid dehydrogenase, NAD+ dependent, chenodeoxycholate specific, periplasmatic | chenodeoxycholate [periplasm] + NAD+ [cytosol] <=> 7-Dehydrochenodeoxycholate [periplasm] + H+ [cytosol] + NADH [cytosol] | several | - | - | -
GDCABSHepp: Glycodeoxycholate hydrolysis by bile salt hydrolase (EC 3.5.1.24), periplasmatic | Glycodeoxycholic Acid + H2O => deoxycholic acid + Glycine + H+ | periplasm | - | - | -
HC01459OR: rxn03289 | 3alpha,7alpha,12alpha,24-Tetrahydroxy-5beta-cholestanoyl-CoA + NAD+ <=> 3alpha,7alpha,12alpha-trihydroxy-24-oxo-5beta-cholestan-26-oyl-CoA(4-) + H+ + NADH | cytosol | - | HMPREF9531_RS08630 or HMPREF9531_RS10570 | -
TDCABSHepp: Taurodeoxycholate hydrolysis by bile salt hydrolase (EC 3.5.1.24), periplasmatic | H2O + Taurodeoxycholic acid => deoxycholic acid + Taurine | periplasm | - | - | -

Genes: HMPREF9531_RS08630, HMPREF9531_RS10570